AGORA2 Enterococcus faecalis 182970: Heme synthesis
Organism: Enterococcus faecalis 182970
7 reactions and 1 gene.

reaction | equation | compartment | EC | gene rule | PMID
Ferrochelatase, Cytosol | Fe2+ + Protoporphyrin => 2 H+ + Protoheme | cytosol | - | - | -
glutamate-1-semialdehyde aminotransferase | L-Glutamate 1-semialdehyde <=> 5-Amino-4-oxopentanoate | cytosol | 5.4.3.8 | - | -
Porphobilinogen Synthase | 2 5-Amino-4-oxopentanoate => 2 H2O + H+ + Porphobilinogen | cytosol | 4.2.1.24 | - | -
Hydroxymethylbilane Synthase | H2O + 4 Porphobilinogen => Hydroxymethylbilane + 4 Ammonium | cytosol | 2.5.1.61, 4.3.1.8 | - | -
Uroporphyrinogen-Iii Synthase | Hydroxymethylbilane => H2O + Uroporphyrinogen III | cytosol | 4.2.1.75 | - | -
Uroporphyrinogen Decarboxylase (Uroporphyrinogen Iii) | 4 H+ + Uroporphyrinogen III => 4 CO2 + Coproporphyrinogen III | cytosol | 4.1.1.37 | - | -
Coproporphyrinogen Oxidase (O2 Required) | Coproporphyrinogen III + 2 H+ + O2 => 2 CO2 + 2 H2O + Protoporphyrinogen IX | cytosol | 1.3.3.3 | Q9I_RS06095 | -